LF82 (PaulineGHG/aucomana): thiamine formation from pyrithiamine and oxythiamine (yeast)
Organism: an organism or community that the file does not name
4 reactions and 5 genes.

- ATP + 4-amino-2-methyl-5-pyrimidinemethanol -> H+ + ADP + 4-amino-2-methyl-5-(phosphooxymethyl)pyrimidine in the cytosol. ATP:4-amino-5-hydroxymethyl-2-methylpyrimidine 5-phosphotransferase, encoded by (LF82_1609) or (LF82_2247).
- 4-amino-2-methyl-5-(phosphooxymethyl)pyrimidine + ATP -> 4-amino-2-methyl-5-(diphosphooxymethyl)pyrimidine + ADP in the cytosol. Phosphomethylpyrimidine kinase, encoded by LF82_2247.
- 4-methyl-5-(2-phosphooxyethyl)thiazole + 4-amino-2-methyl-5-(diphosphooxymethyl)pyrimidine + H+ -> thiamine phosphate + diphosphate in the cytosol. Thiamine-phosphate pyrophosphorylase, encoded by LF82_2248.
- ATP + 5-(2-hydroxyethyl)-4-methylthiazole -> H+ + ADP + 4-methyl-5-(2-phosphooxyethyl)thiazole in the cytosol. hydroxyethylthiazole kinase, encoded by (LF82_2255) or (LF82_2538).